Phosphatidylethanolamine Biosynthesis PE(18:0/22:6(4Z,7Z,11E,13Z,15E,19Z)-2OH(10S,17)) (SMP0127264, PW128883)

Organism: Homo sapiens
Category: Metabolite Pathway / Metabolic

Summary:
Phosphatidylethanolamines (PE) are a class of phospholipids that incorporate a phosphoric acid headgroup into a diacylglycerol backbone. They are the second most abundant phospholipid in eukaryotic cell membranes, and contrary to phosphatidylcholine, it is concentrated with phosphatidylserine in the cell membrane's inner leaflet. In Homo sapiens, there exist two phosphatidylethanolamine biosynthesis pathways. In the visualization, all enzymes that are dark green in colour are membrane-localized. The first pathway synthesizes phosphatidylethanolamine from ethanolamine via the Kennedy pathway. First, the cytosol-localized enzyme choline/ethanolamine kinase catalyzes the conversion of choline into phosphocholine. Second, choline-phosphate cytidylyltransferase, localized to the endoplasmic reticulum membrane, catalyzes the conversion of phosphocholine to CDP-choline. Last, choline/ethanolaminephosphotransferase catalyzes phosphatidylcholine biosynthesis from CDP-choline. It requires either magnesium or manganese ions as cofactors. Phosphatidylethanolamine is also synthesized from phosphatidylserine at the mitochondrial inner membrane by phosphatidylserine decarboxylase. Phosphatidylserine, itself, is synthesized using a base-exchange reaction with phosphatidylcholine. This reaction is catalyzed by phosphatidylserine synthase which is located in the endoplasmic reticulum membrane.

Proteins:
Choline/ethanolamine kinase (CHKB, Q9Y259); Ethanolamine-phosphate cytidylyltransferase (PCYT2, Q99447); PhosphatidylSerine SYnthase; Choline/EthanolaminePhosphoTransferase

Genes in the diagram:
CHKA, PTDSS1, PISD, CEPT1

Metabolites:
Adenosine diphosphate; Adenosine triphosphate; Carbon dioxide; CDP-ethanolamine; Choline; Cytidine monophosphate; Cytidine triphosphate; Ethanolamine; Hydrogen Ion; L-Serine; O-Phosphoethanolamine; Phosphatidylcholine; Pyrophosphate

Reactions among these elements:
1. Ethanolamine + Adenosine triphosphate => O-Phosphoethanolamine + Adenosine diphosphate + Hydrogen Ion; catalyst: Choline/ethanolamine kinase (CHKA)
2. Cytidine triphosphate + O-Phosphoethanolamine => Pyrophosphate + CDP-ethanolamine; catalyst: Ethanolamine-phosphate cytidylyltransferase (PCYT2)

References:
PMID 22791820, PMID 10893425, PMID 19915674, PMID 1618328, PMID 16554811, PMID 15489334, PMID 9083101, PMID 14702039